One subsystem of Path2Models BMID000000141733, a genome-scale metabolic model of Chlamydia muridarum (strain MoPn / Nigg): 4 reactions and 5 genes.
The model assigns no subsystems; reactions are grouped by the KEGG pathway of their KEGG reaction, so a group may be only a fragment of its pathway. Arrows are two-way because the pipeline did not curate directions.

reaction | equation | compartment | EC | gene rule | PMID
6-phospho-D-gluconate:NADP+ 2-oxidoreductase (decarboxylating) | CO(2) + D-ribulose 5-phosphate(2-) + NADPH ⇌ 6-phosphonatooxy-D-gluconate + NADP(+) | intracellular | 1.1.1.-, 1.1.1.44 | gnd or MetaCyc_GHYU_349_MONOMER | -
D-glucose-6-phosphate:NADP+ 1-oxidoreductase | H(+) + 6-O-phosphono-D-glucono-1,5-lactone + NADPH ⇌ NADP(+) + beta-D-glucose 6-phosphate(2-) | intracellular | 1.1.1.49 | zwf or MetaCyc_GHYU_474_MONOMER | -
L-cysteinylglycine dipeptidase | H2O + L-cysteinylglycine ⇌ glycine + L-cysteine zwitterion | intracellular | 3.4.11.1, 3.4.11.2, 3.4.11.23, 3.4.13.-, 3.4.13.18, 3.4.13.3 | TC_RS01580 | -
R04951 | H2O + R-S-Cysteinylglycine ⇌ S-alkyl-L-cysteine + glycine | intracellular | 3.4.11.1, 3.4.11.2, 3.4.11.23, 3.4.13.- | TC_RS01580 | -

Genes: gnd, MetaCyc_GHYU_349_MONOMER, zwf, MetaCyc_GHYU_474_MONOMER, TC_RS01580

Subsystem: Glutathione metabolism